SRR9205872.asm1 (Gibbons-Lab/2021_microbiome_course_data): Methylglyoxal Metabolism
Organism: an organism or community that the file does not name
7 reactions and 10 genes.
The model file names no subsystems; reactions are grouped by the subsystem or pathway that their identifiers have in BiGG, VMH, KEGG or MetaCyc, so a group may be only a fragment of its pathway.

- Aminoacetone + H2O + O2 -> Hydrogen peroxide + Methylglyoxal + Ammonium in the cytosol. Aminoacetone:oxygen oxidoreductase(deaminating)(flavin-containing) (EC 1.4.3.21, 1.4.3.4, 1.4.3.6), no gene assigned.
- H+ + Methylglyoxal + NADPH -> Acetol cytosol + NADP+ in the cytosol. Aldose reductase (methylglyoxal) (EC 1.1.1.-), encoded by k141_1425_15 or k141_198_66 or k141_2083_33 or k141_413_19 or k141_953_10.
- H+ + Methylglyoxal + NADH -> D-Lactaldehyde + NAD+ in the cytosol. D-Lactaldehyde:NAD+ 1-oxidoreductase (EC 1.1.1.78, 1.1.1.79), encoded by k141_1425_15.
- H+ + D-Lactaldehyde + NADH <-> (R)-Propane-1,2-diol + NAD+ in the cytosol. Lacaldehyde reductase (R-propane-1,2-diol forming) (EC 1.1.1.77), encoded by k141_1425_15 or k141_2216_46.
- Reduced glutathione + Methylglyoxal -> (R)-S-Lactoylglutathione in the cytosol. Lactoylglutathione lyase (EC 4.4.1.5), encoded by k141_227_25.
- H2O + (R)-S-Lactoylglutathione -> Reduced glutathione + H+ + D-Lactate in the cytosol. Hydroxyacylglutathione hydrolase (EC 3.1.2.6), encoded by k141_1904_22.
- Dihydroxyacetone phosphate -> Methylglyoxal + Phosphate in the cytosol. Methylglyoxal synthase (EC 4.2.3.3), encoded by k141_413_37 or k141_719_43 (can also be spontaneous).